Glutamine, Glutamate, Aspartate and Asparagine Biosynthesis in Escherichia coli str. K-12 substr. W3110
Subsystem of Escherichia_coli_W3110_SEED_model (yw595/SEED), a genome-scale metabolic model of Escherichia coli str. K-12 substr. W3110. It holds 9 reactions and 12 genes.

1. L-Glutamine amidohydrolase (rxn00189), EC 3.5.1.38
   H2O + L-Glutamine → NH3 + L-Glutamate  (cytosol)
   Genes: (peg.1481) or (peg.470)

2. L-Glutamate:ammonia ligase (ADP-forming) (rxn00187), EC 6.3.1.2
   ATP + NH3 + L-Glutamate → ADP + Phosphate + L-Glutamine + H+  (cytosol)
   Genes: peg.3274

3. L-aspartate:L-glutamine amido-ligase (AMP-forming) (rxn00416), EC 6.3.5.4
   H2O + ATP + L-Aspartate + L-Glutamine → PPi + AMP + L-Glutamate + L-Asparagine  (cytosol)
   Genes: peg.648

4. L-Glutamate racemase (rxn00193), EC 5.1.1.3
   L-Glutamate ⇌ D-Glutamate  (cytosol)
   Genes: peg.3179

5. L-Aspartate:2-oxoglutarate aminotransferase (rxn00260), EC 2.6.1.1
   2-Oxoglutarate + L-Aspartate ⇌ L-Glutamate + Oxaloacetate  (cytosol)
   Genes: peg.894

6. L-Glutamate:NADP+ oxidoreductase (transaminating) (rxn00085), EC 1.4.1.13
   NADP + 2 L-Glutamate ⇌ NADPH + 2-Oxoglutarate + L-Glutamine + H+  (cytosol)
   Genes: peg.3091 and peg.3092

7. L-Asparagine amidohydrolase (rxn00342), EC 3.5.1.38
   H2O + L-Asparagine → NH3 + L-Aspartate  (cytosol)
   Genes: (peg.1722) or (peg.2850)

8. L-Aspartate ammonia-lyase (rxn00347), EC 4.3.1.1
   L-Aspartate ⇌ NH3 + Fumarate  (cytosol)
   Genes: peg.3976

9. L-Aspartate:ammonia ligase (AMP-forming) (rxn00340), EC 6.3.1.1, 6.3.5.4
   ATP + NH3 + L-Aspartate → PPi + AMP + L-Asparagine  (cytosol)
   Genes: peg.3379

Genes: peg.1481, peg.470, peg.3274, peg.3179, peg.3976, peg.894, peg.648, peg.1722, peg.2850, peg.3091, peg.3092, peg.3379